testExtractMetModel (opencobra/cobratoolbox): Inositol phosphate metabolism
Organism: Homo sapiens
30 reactions and 23 genes.

reaction | equation | compartment | EC | gene rule | PMID
inositol-1,3,4,6-tetrakisphosphate 5-kinase, nucleus | ATP + myo-inositol 1,3,4,6-tetrakisphosphate(8-) → H+ + ADP + myo-inositol 1,3,4,5,6-pentakisphosphate(10-) | nucleus | 2.7.1.140 | IPMK | 12027805, 12223481, 2906139
inositol-1,3,4-trisphosphate 6-kinase | ATP + 1D-myo-inositol 1,3,4-trisphosphate(6-) → ADP + H+ + myo-inositol 1,3,4,6-tetrakisphosphate(8-) | cytosol | 2.7.1.134 | - | 2906139
inositol-1,4,5-triphosphate 6-kinase, nucleus | ATP + 1D-myo-inositol 1,4,5-trisphosphate(6-) → H+ + ADP + 1D-myo-inositol 1,4,5,6-tetrakisphosphate(8-) | nucleus | 2.7.1.151 | IPMK | 12027805, 12223481, 2906139
inositol-1,4,5,6- tetrakisphosphate 3-kinase, nucleus | ATP + 1D-myo-inositol 1,4,5,6-tetrakisphosphate(8-) → H+ + ADP + myo-inositol 1,3,4,5,6-pentakisphosphate(10-) | nucleus | 2.7.1.151 | IPMK | 12027805, 12223481, 2906139
inositol-1,4,5-trisphosphate 3-kinase | ATP + 1D-myo-inositol 1,4,5-trisphosphate(6-) → ADP + H+ + 1D-myo-inositol 1,3,4,5-tetrakisphosphate(8-) | cytosol | 2.7.1.127 | (ITPKA) or (ITPKC) or (ITPKB) | 11085927, 1654894, 2906139
inositol-1,4,5-trisphosphate 3-kinase, nucleus | ATP + 1D-myo-inositol 1,4,5-trisphosphate(6-) → H+ + ADP + 1D-myo-inositol 1,3,4,5-tetrakisphosphate(8-) | nucleus | 2.7.1.127 | IPMK | 12027805, 12223481, 2906139
inositol-1,3,4,5-triphosphate 6-kinase, nucleus | ATP + 1D-myo-inositol 1,3,4,5-tetrakisphosphate(8-) → H+ + ADP + myo-inositol 1,3,4,5,6-pentakisphosphate(10-) | nucleus | - | IPMK | 12027805, 12223481, 2906139
inositol-3,4,5,6-tetrakisphosphate 1-kinase | ATP + 1D-myo-inositol 3,4,5,6-tetrakisphosphate(8-) → ADP + H+ + myo-inositol 1,3,4,5,6-pentakisphosphate(10-) | cytosol | 2.7.1.134 | - | 2906139
inositol-1,3,4,5,6-pentakisphosphate 2-kinase | ATP + myo-inositol 1,3,4,5,6-pentakisphosphate(10-) → ADP + H+ + myo-inositol hexakisphosphate(12-) | cytosol | - | - | 2906139
phosphatidylinositol 4-phosphate 3-kinase | ATP + 1-phosphatidyl-1D-myo-inositol 4-phosphate(3-) → ADP + H+ + 1-phosphatidyl-1D-myo-inositol 3,4-bisphosphate(5-) | cytosol | 2.7.1.68 | (PIK3CB and PIK3R1) or (PIK3R2 and PIK3CA) or (PIK3CD and PIK3R2) or (PIK3C2B) or (PIK3C2A) or (PIK3CD and PIK3R3) or (PIK3CD and PIK3R1) or (PIK3CB and PIK3R3) or (PIK3R1 and PIK3CA) or (PIK3C2G) or (PIK3CB and PIK3R1) or (PIK3R2 and PIK3CB) or (PIK3R5 and PIK3CG) or (PIK3CD and PIK3R1) or (PIK3R1 and PIK3CD) or (PIK3CA and PIK3R3) or (PIK3CA and PIK3R1) or (HCST and PIK3CG) or (PIK3R1 and PIK3CB) or (PIK3CA and PIK3R1) | 7624799, 7713498, 8246984, 9113989, 9337861, 9830063, 9878262
phosphatidylinositol 3,4-bisphosphate 5-kinase | ATP + 1-phosphatidyl-1D-myo-inositol 3,4-bisphosphate(5-) → ADP + H+ + 1-phosphatidyl-1D-myo-inositol 3,4,5-trisphosphate(7-) | cytosol | - | (PIP5K1A) or (PIP5K1C) or (PIP5K1B) | 10358929, 1850246, 1851250, 2174884, 8042983
phosphatidylinositol 4-phosphate 3-kinase, endoplasmic reticulum | ATP + 1-phosphatidyl-1D-myo-inositol 4-phosphate(3-) → ADP + H+ + 1-phosphatidyl-1D-myo-inositol 3,4-bisphosphate(5-) | endoplasmic reticulum | 2.7.1.68 | PIK3C2B | 9830063
phosphatidylinositol-5-phosphate 3-kinase, endoplasmic reticulum | ATP + 1-phosphatidyl-1D-myo-inositol 5-phosphate(3-) → ADP + H+ + 1-phosphatidyl-1D-myo-inositol 3,5-bisphosphate(5-) | endoplasmic reticulum | - | PIK3C2B | 10358929
phosphatidylinositol 3-kinase | ATP + 1-phosphatidyl-1D-myo-inositol(1-) → ADP + H+ + 1-phosphatidyl-1D-myo-inositol 3-phosphate(3-) | cytosol | 2.7.1.137 | (PIK3R1 and PIK3CB) or (PIK3R5 and PIK3CG) or (PIK3CA and PIK3R1) or (PIK3CD and PIK3R1) or (PIK3C2B) or (PIK3C2A) or (PIK3CD and PIK3R2) or (PIK3R1 and PIK3CD) or (PIK3R2 and PIK3CB) or (PIK3CA and PIK3R1) or (PIK3C2G) or (PIK3CA and PIK3R3) or (PIK3CB and PIK3R1) or (HCST and PIK3CG) or (PIK3CB and PIK3R3) or (PIK3CD and PIK3R1) or (PIK3R2 and PIK3CA) or (PIK3C3) or (PIK3CD and PIK3R3) or (PIK3CB and PIK3R1) or (PIK3R1 and PIK3CA) | 7624799, 7628435, 7713498, 8246984, 9113989, 9337861, 9830063, 9878262
phosphatidylinositol 3-phosphate 4-kinase | ATP + 1-phosphatidyl-1D-myo-inositol 3-phosphate(3-) → ADP + H+ + 1-phosphatidyl-1D-myo-inositol 3,4-bisphosphate(5-) | cytosol | 2.7.1.68 | (PI4K2A) or (PI4KA) or (PIP5K1A) or (PIP5K1C) or (PIP5K1B) or (PI4KB) | 10358929, 9211928, 9367159
phosphatidylinositol 3-phosphate 5-kinase | ATP + 1-phosphatidyl-1D-myo-inositol 3-phosphate(3-) → ADP + H+ + 1-phosphatidyl-1D-myo-inositol 3,5-bisphosphate(5-) | cytosol | 2.7.1.68 | (PIP5K1A) or (PIP5K1C) or (PIP5K1B) | 10358929
phosphatidylinositol 3-kinase, endoplasmic reticulum | ATP + 1-phosphatidyl-1D-myo-inositol(1-) → ADP + H+ + 1-phosphatidyl-1D-myo-inositol 3-phosphate(3-) | endoplasmic reticulum | 2.7.1.137 | PIK3C2B | 9830063
phosphatidylinositol 3-kinase, nuclear | ATP + 1-phosphatidyl-1D-myo-inositol(1-) → H+ + ADP + 1-phosphatidyl-1D-myo-inositol 3-phosphate(3-) | nucleus | 2.7.1.137 | - | 12728269
phosphatidylinositol 3-phosphate 4-kinase, nuclear | ATP + 1-phosphatidyl-1D-myo-inositol 3-phosphate(3-) → H+ + ADP + 1-phosphatidyl-1D-myo-inositol 3,4-bisphosphate(5-) | nucleus | - | - | 12728269
phosphatidylinositol 3,4-bisphosphate 5-kinase, nuclear | ATP + 1-phosphatidyl-1D-myo-inositol 3,4-bisphosphate(5-) → H+ + ADP + 1-phosphatidyl-1D-myo-inositol 3,4,5-trisphosphate(7-) | nucleus | - | - | 12728269
phosphatidylinositol 4-kinase, nuclear | ATP + 1-phosphatidyl-1D-myo-inositol(1-) → H+ + ADP + 1-phosphatidyl-1D-myo-inositol 4-phosphate(3-) | nucleus | 2.7.1.67 | - | 12728269
phosphatidylinositol 4-phosphate 3-kinase, nuclear | ATP + 1-phosphatidyl-1D-myo-inositol 4-phosphate(3-) → H+ + ADP + 1-phosphatidyl-1D-myo-inositol 3,4-bisphosphate(5-) | nucleus | - | - | 12728269
phosphatidylinositol 4-phosphate 5-kinase, nuclear | ATP + 1-phosphatidyl-1D-myo-inositol 4-phosphate(3-) → H+ + ADP + phosphatidylinositol 4,5-bisphosphate | nucleus | 2.7.1.68 | - | 12728269
phosphatidylinositol 4,5-bisphosphate 3-kinase, nuclear | ATP + phosphatidylinositol 4,5-bisphosphate → H+ + ADP + 1-phosphatidyl-1D-myo-inositol 3,4,5-trisphosphate(7-) | nucleus | 2.7.1.153 | - | 12728269
phosphatidylinositol 5-kinase | ATP + 1-phosphatidyl-1D-myo-inositol(1-) → ADP + H+ + 1-phosphatidyl-1D-myo-inositol 5-phosphate(3-) | cytosol | - | (PIP5K1A) or (PIP5K1C) or (PIP5K1B) | 10358929, 9660759
phosphatidylinositol-5-phosphate 3-kinase | ATP + 1-phosphatidyl-1D-myo-inositol 5-phosphate(3-) → ADP + H+ + 1-phosphatidyl-1D-myo-inositol 3,5-bisphosphate(5-) | cytosol | - | (PIK3R1 and PIK3CB) or (PIK3R5 and PIK3CG) or (PIK3R1 and PIK3CA) or (PIK3CD and PIK3R1) or (PIK3C2B) or (PIK3C2A) or (PIK3CD and PIK3R2) or (PIK3R1 and PIK3CD) or (PIK3R2 and PIK3CB) or (PIK3CA and PIK3R1) or (PIK3C2G) or (PIK3CA and PIK3R3) or (PIK3CB and PIK3R1) or (HCST and PIK3CG) or (PIK3CB and PIK3R3) or (PIK3CD and PIK3R1) or (PIK3R2 and PIK3CA) or (PIK3C3) or (PIK3CD and PIK3R3) or (PIK3CB and PIK3R1) or (PIK3CA and PIK3R1) | 10358929
phosphatidylinositol-5-phosphate 4-kinase | ATP + 1-phosphatidyl-1D-myo-inositol 5-phosphate(3-) → ADP + H+ + phosphatidylinositol 4,5-bisphosphate | cytosol | 2.7.1.149 | (PI4KA) or (PI4K2A) or (PI4KB) | 10358929, 9211928, 9367159
phosphatidylinositol 4,5-bisphosphate 3-kinase | ATP + phosphatidylinositol 4,5-bisphosphate → ADP + H+ + 1-phosphatidyl-1D-myo-inositol 3,4,5-trisphosphate(7-) | cytosol | 2.7.1.153 | (PIK3CB and PIK3R1) or (PIK3CD and PIK3R3) or (PIK3R2 and PIK3CA) or (PIK3CD and PIK3R1) or (PIK3CD and PIK3R1) or (PIK3CB and PIK3R1) or (PIK3R2 and PIK3CB) or (PIK3R1 and PIK3CA) or (HCST and PIK3CG) or (PIK3R5 and PIK3CG) or (PIK3R1 and PIK3CD) or (PIK3CA and PIK3R1) or (PIK3CA and PIK3R3) or (PIK3CA and PIK3R1) or (PIK3CB and PIK3R3) or (PIK3CD and PIK3R2) or (PIK3R1 and PIK3CB) | 12507995, 15780590, 2174051, 7624799, 7713498, 8246984, 9113989
phosphatidylinositol 5-kinase, nuclear | ATP + 1-phosphatidyl-1D-myo-inositol(1-) → H+ + ADP + 1-phosphatidyl-1D-myo-inositol 5-phosphate(3-) | nucleus | - | - | 12728269
phosphatidylinositol-5-phosphate 4-kinase, nuclear | ATP + 1-phosphatidyl-1D-myo-inositol 5-phosphate(3-) → H+ + ADP + phosphatidylinositol 4,5-bisphosphate | nucleus | 2.7.1.149 | - | 12728269

Genes: IPMK, ITPKA, ITPKC, ITPKB, PIP5K1A, PIP5K1C, PIP5K1B, PI4K2A, PI4KA, PI4KB, PIK3CB, PIK3R1, PIK3CD, PIK3R3, PIK3R2, PIK3CA, HCST, PIK3CG, PIK3R5, PIK3C2B, PIK3C2A, PIK3C2G, PIK3C3